One subsystem of Pseudomonas_citronellolis_P3B5_SEED_model (roschlec/phdproject), a genome-scale metabolic model of Pseudomonas citronellolis: 4 reactions and 1 gene.
The model file names no subsystems; reactions are grouped by the subsystem or pathway that their identifiers have in BiGG, VMH, KEGG or MetaCyc, so a group may be only a fragment of its pathway.

reaction | equation | compartment | EC | gene rule | PMID
sinapoyl aldehyde:NAD oxidoreductase | H2O + NAD + Sinapaldehyde <=> NADH + 2 H+ + Sinapate | cytosol_0 | 1.2.1.68 | fig|53408.12.peg.972 | -
sinapoyl aldehyde:NADP oxidoreductase | H2O + NADP + Sinapaldehyde <=> NADPH + 2 H+ + Sinapate | cytosol_0 | 1.2.1.68 | fig|53408.12.peg.972 | -
Coniferyl aldehyde:NAD oxidoreductase | H2O + NAD + Ferulaldehyde <=> NADH + 2 H+ + Ferulate | cytosol_0 | 1.2.1.68 | fig|53408.12.peg.972 | -
Coniferyl aldehyde:NADP oxidoreductase | H2O + NADP + Ferulaldehyde <=> NADPH + 2 H+ + Ferulate | cytosol_0 | 1.2.1.68 | fig|53408.12.peg.972 | -

Subsystem: Phenylpropanoid biosynthesis